Exchange and demand reactions in Escherichia coli str. K-12 substr. MG1655
Subsystem of EX_glc__D_e10.0-EX_gthrd_e16.67Context_Model (extrevaro/e-merlin), a genome-scale metabolic model of Escherichia coli str. K-12 substr. MG1655. It holds 31 reactions.

Boundary reactions, extracellular space, both ways: CO2; Co2+; D-Glucose; Reduced glutathione; H+; H2O; Potassium; Copper; Magnesium; Manganese; Molybdate; Ammonium; Calcium; Cob(I)alamin; Nickel; Chloride; Phosphate; Zinc; Sulfate; Fe2+; Iron (Fe3+).
Boundary reactions, extracellular space, leaves the system: Glycine; Glycolate C2H3O3; Hydrogen sulfide; 5-Methylthio-D-ribose; Acetate; Methanol; Cys Gly C5H10N2O3S; Succinate; Ethanol; Formate.